AGORA2 Sarcina nov ERR1022316: Fatty acid oxidation
Organism: Sarcina nov ERR1022316
8 reactions and 4 genes.

- Acetyl-CoA + Butanoyl-CoA <=> 3-Oxohexanoyl-CoA + CoA in the cytosol. acetyl-CoA C-acyltransferase (butanoyl-CoA) (r) (EC 2.3.1.16), encoded by ERR1022316.contigs.RAST.CDS.2455 or ERR1022316.contigs.RAST.CDS.2455. MetaNetX MNXR343.
- Acetyl-CoA + Hexanoyl-CoA (n-C6:0CoA) <=> 3-Oxooctanoyl-CoA + CoA in the cytosol. acetyl-CoA C-acyltransferase (hexanoyl-CoA) (r) (EC 2.3.1.16), encoded by ERR1022316.contigs.RAST.CDS.2455. MetaNetX MNXR344.
- Acetyl-CoA + Octanoyl-CoA (n-C8:0CoA) <=> 3-Oxodecanoyl-CoA + CoA in the cytosol. acetyl-CoA C-acyltransferase (octanoyl-CoA) (r) (EC 2.3.1.16), encoded by ERR1022316.contigs.RAST.CDS.2455. MetaNetX MNXR345.
- Acetyl-CoA + Decanoyl-CoA (n-C10:0CoA) <=> 3-Oxododecanoyl-CoA + CoA in the cytosol. acetyl-CoA C-acyltransferase (decanoyl-CoA) (r) (EC 2.3.1.16), encoded by ERR1022316.contigs.RAST.CDS.2455. MetaNetX MNXR346.
- Acetyl-CoA + Dodecanoyl-CoA (n-C12:0CoA) <=> 3-Oxotetradecanoyl-CoA + CoA in the cytosol. acetyl-CoA C-acyltransferase (dodecanoyl-CoA) (r) (EC 2.3.1.16), encoded by ERR1022316.contigs.RAST.CDS.2455. MetaNetX MNXR347.
- Acetyl-CoA + Tetradecanoyl-CoA (n-C14:0CoA) <=> 3-oxopalmitoyl-CoA(4-) + CoA in the cytosol. acetyl-CoA C-acyltransferase (tetradecanoyl-CoA) (r) (EC 2.3.1.16), encoded by ERR1022316.contigs.RAST.CDS.2455. MetaNetX MNXR348.
- acyl carrier protein + Acetyl-CoA <=> Acetyl-ACP + CoA in the cytosol. Acetyl Coenzyme A Acp Transacylase (EC 2.3.1.38), encoded by ERR1022316.contigs.RAST.CDS.3364 and ERR1022316.contigs.RAST.CDS.3359. MetaNetX MNXR35617.
- acyl carrier protein + Malonyl-CoA <=> CoA + Malonyl-[acyl-carrier protein] in the cytosol. Malonyl Coenzyme A-Acp Transacylase (EC 2.3.1.85), encoded by ERR1022316.contigs.RAST.CDS.3362. MetaNetX MNXR35619.